The Consensus Genome-Scale Metabolic Model of Yeast (hongzhonglu/digital_cell_course): Transport [ce, erm]
Organism: Saccharomyces cerevisiae S288C
52 reactions and 1 gene.

1. 1-phosphatidyl-1D-myo-inositol (1-16:0, 2-16:1) transport, ER membrane-cell envelope (r_3869)
   1-phosphatidyl-1D-myo-inositol (1-16:0, 2-16:1) [endoplasmic reticulum membrane] <=> 1-phosphatidyl-1D-myo-inositol (1-16:0, 2-16:1) [cell envelope]

2. 1-phosphatidyl-1D-myo-inositol (1-16:1, 2-16:1) transport, ER membrane-cell envelope (r_3870)
   1-phosphatidyl-1D-myo-inositol (1-16:1, 2-16:1) [endoplasmic reticulum membrane] <=> 1-phosphatidyl-1D-myo-inositol (1-16:1, 2-16:1) [cell envelope]

3. 1-phosphatidyl-1D-myo-inositol (1-18:0, 2-16:1) transport, ER membrane-cell envelope (r_3871)
   1-phosphatidyl-1D-myo-inositol (1-18:0, 2-16:1) [endoplasmic reticulum membrane] <=> 1-phosphatidyl-1D-myo-inositol (1-18:0, 2-16:1) [cell envelope]

4. 1-phosphatidyl-1D-myo-inositol (1-18:1, 2-16:1) transport, ER membrane-cell envelope (r_3872)
   1-phosphatidyl-1D-myo-inositol (1-18:1, 2-16:1) [endoplasmic reticulum membrane] <=> 1-phosphatidyl-1D-myo-inositol (1-18:1, 2-16:1) [cell envelope]

5. 1-phosphatidyl-1D-myo-inositol (1-16:0, 2-18:1) transport, ER membrane-cell envelope (r_3873)
   1-phosphatidyl-1D-myo-inositol (1-16:0, 2-18:1) [endoplasmic reticulum membrane] <=> 1-phosphatidyl-1D-myo-inositol (1-16:0, 2-18:1) [cell envelope]

6. 1-phosphatidyl-1D-myo-inositol (1-16:1, 2-18:1) transport, ER membrane-cell envelope (r_3874)
   1-phosphatidyl-1D-myo-inositol (1-16:1, 2-18:1) [endoplasmic reticulum membrane] <=> 1-phosphatidyl-1D-myo-inositol (1-16:1, 2-18:1) [cell envelope]

7. 1-phosphatidyl-1D-myo-inositol (1-18:0, 2-18:1) transport, ER membrane-cell envelope (r_3875)
   1-phosphatidyl-1D-myo-inositol (1-18:0, 2-18:1) [endoplasmic reticulum membrane] <=> 1-phosphatidyl-1D-myo-inositol (1-18:0, 2-18:1) [cell envelope]

8. 1-phosphatidyl-1D-myo-inositol (1-18:1, 2-18:1) transport, ER membrane-cell envelope (r_3876)
   1-phosphatidyl-1D-myo-inositol (1-18:1, 2-18:1) [endoplasmic reticulum membrane] <=> 1-phosphatidyl-1D-myo-inositol (1-18:1, 2-18:1) [cell envelope]

9. phosphatidylcholine (1-16:0, 2-16:1) transport, ER membrane-cell envelope (r_3877)
   phosphatidylcholine (1-16:0, 2-16:1) [endoplasmic reticulum membrane] <=> phosphatidylcholine (1-16:0, 2-16:1) [cell envelope]

10. phosphatidylcholine (1-16:1, 2-16:1) transport, ER membrane-cell envelope (r_3878)
   phosphatidylcholine (1-16:1, 2-16:1) [endoplasmic reticulum membrane] <=> phosphatidylcholine (1-16:1, 2-16:1) [cell envelope]

11. phosphatidylcholine (1-18:0, 2-16:1) transport, ER membrane-cell envelope (r_3879)
   phosphatidylcholine (1-18:0, 2-16:1) [endoplasmic reticulum membrane] <=> phosphatidylcholine (1-18:0, 2-16:1) [cell envelope]

12. phosphatidylcholine (1-18:1, 2-16:1) transport, ER membrane-cell envelope (r_3880)
   phosphatidylcholine (1-18:1, 2-16:1) [endoplasmic reticulum membrane] <=> phosphatidylcholine (1-18:1, 2-16:1) [cell envelope]

13. phosphatidylcholine (1-16:0, 2-18:1) transport, ER membrane-cell envelope (r_3881)
   phosphatidylcholine (1-16:0, 2-18:1) [endoplasmic reticulum membrane] <=> phosphatidylcholine (1-16:0, 2-18:1) [cell envelope]

14. phosphatidylcholine (1-16:1, 2-18:1) transport, ER membrane-cell envelope (r_3882)
   phosphatidylcholine (1-16:1, 2-18:1) [endoplasmic reticulum membrane] <=> phosphatidylcholine (1-16:1, 2-18:1) [cell envelope]

15. phosphatidylcholine (1-18:0, 2-18:1) transport, ER membrane-cell envelope (r_3883)
   phosphatidylcholine (1-18:0, 2-18:1) [endoplasmic reticulum membrane] <=> phosphatidylcholine (1-18:0, 2-18:1) [cell envelope]

16. phosphatidylcholine (1-18:1, 2-18:1) transport, ER membrane-cell envelope (r_3884)
   phosphatidylcholine (1-18:1, 2-18:1) [endoplasmic reticulum membrane] <=> phosphatidylcholine (1-18:1, 2-18:1) [cell envelope]

17. phosphatidylethanolamine (1-16:0, 2-16:1) transport, ER membrane-cell envelope (r_3885)
   phosphatidylethanolamine (1-16:0, 2-16:1) [endoplasmic reticulum membrane] <=> phosphatidylethanolamine (1-16:0, 2-16:1) [cell envelope]
   Genes: DRS2

18. phosphatidylethanolamine (1-16:1, 2-16:1) transport, ER membrane-cell envelope (r_3886)
   phosphatidylethanolamine (1-16:1, 2-16:1) [endoplasmic reticulum membrane] <=> phosphatidylethanolamine (1-16:1, 2-16:1) [cell envelope]
   Genes: DRS2

19. phosphatidylethanolamine (1-18:0, 2-16:1) transport, ER membrane-cell envelope (r_3887)
   phosphatidylethanolamine (1-18:0, 2-16:1) [endoplasmic reticulum membrane] <=> phosphatidylethanolamine (1-18:0, 2-16:1) [cell envelope]
   Genes: DRS2

20. phosphatidylethanolamine (1-18:1, 2-16:1) transport, ER membrane-cell envelope (r_3888)
   phosphatidylethanolamine (1-18:1, 2-16:1) [endoplasmic reticulum membrane] <=> phosphatidylethanolamine (1-18:1, 2-16:1) [cell envelope]
   Genes: DRS2

21. phosphatidylethanolamine (1-16:0, 2-18:1) transport, ER membrane-cell envelope (r_3889)
   phosphatidylethanolamine (1-16:0, 2-18:1) [endoplasmic reticulum membrane] <=> phosphatidylethanolamine (1-16:0, 2-18:1) [cell envelope]
   Genes: DRS2

22. phosphatidylethanolamine (1-16:1, 2-18:1) transport, ER membrane-cell envelope (r_3890)
   phosphatidylethanolamine (1-16:1, 2-18:1) [endoplasmic reticulum membrane] <=> phosphatidylethanolamine (1-16:1, 2-18:1) [cell envelope]
   Genes: DRS2

23. phosphatidylethanolamine (1-18:0, 2-18:1) transport, ER membrane-cell envelope (r_3891)
   phosphatidylethanolamine (1-18:0, 2-18:1) [endoplasmic reticulum membrane] <=> phosphatidylethanolamine (1-18:0, 2-18:1) [cell envelope]
   Genes: DRS2

24. phosphatidylethanolamine (1-18:1, 2-18:1) transport, ER membrane-cell envelope (r_3892)
   phosphatidylethanolamine (1-18:1, 2-18:1) [endoplasmic reticulum membrane] <=> phosphatidylethanolamine (1-18:1, 2-18:1) [cell envelope]
   Genes: DRS2

25. lignoceric acid transport, cell envelope-ER membrane (r_3901)
   lignoceric acid [cell envelope] <=> lignoceric acid [endoplasmic reticulum membrane]
   MetaNetX MNXR128298

26. cerotic acid transport, cell envelope-ER membrane (r_3902)
   cerotic acid [cell envelope] <=> cerotic acid [endoplasmic reticulum membrane]
   MetaNetX MNXR136128

27. phosphatidate (1-16:0, 2-16:1) transport, cell envelope-ER membrane (r_3903)
   phosphatidate (1-16:0, 2-16:1) [cell envelope] <=> phosphatidate (1-16:0, 2-16:1) [endoplasmic reticulum membrane]

28. phosphatidate (1-16:1, 2-16:1) transport, cell envelope-ER membrane (r_3904)
   phosphatidate (1-16:1, 2-16:1) [cell envelope] <=> phosphatidate (1-16:1, 2-16:1) [endoplasmic reticulum membrane]

29. phosphatidate (1-18:0, 2-16:1) transport, cell envelope-ER membrane (r_3905)
   phosphatidate (1-18:0, 2-16:1) [cell envelope] <=> phosphatidate (1-18:0, 2-16:1) [endoplasmic reticulum membrane]

30. phosphatidate (1-18:1, 2-16:1) transport, cell envelope-ER membrane (r_3906)
   phosphatidate (1-18:1, 2-16:1) [cell envelope] <=> phosphatidate (1-18:1, 2-16:1) [endoplasmic reticulum membrane]

31. phosphatidate (1-16:0, 2-18:1) transport, cell envelope-ER membrane (r_3907)
   phosphatidate (1-16:0, 2-18:1) [cell envelope] <=> phosphatidate (1-16:0, 2-18:1) [endoplasmic reticulum membrane]

32. phosphatidate (1-16:1, 2-18:1) transport, cell envelope-ER membrane (r_3908)
   phosphatidate (1-16:1, 2-18:1) [cell envelope] <=> phosphatidate (1-16:1, 2-18:1) [endoplasmic reticulum membrane]

33. phosphatidate (1-18:0, 2-18:1) transport, cell envelope-ER membrane (r_3909)
   phosphatidate (1-18:0, 2-18:1) [cell envelope] <=> phosphatidate (1-18:0, 2-18:1) [endoplasmic reticulum membrane]

34. phosphatidate (1-18:1, 2-18:1) transport, cell envelope-ER membrane (r_3910)
   phosphatidate (1-18:1, 2-18:1) [cell envelope] <=> phosphatidate (1-18:1, 2-18:1) [endoplasmic reticulum membrane]

35. 1-phosphatidyl-1D-myo-inositol 4-phosphate (1-16:0, 2-16:1) transport, cell envelope-ER membrane (r_3911)
   1-phosphatidyl-1D-myo-inositol 4-phosphate (1-16:0, 2-16:1) [cell envelope] <=> 1-phosphatidyl-1D-myo-inositol 4-phosphate (1-16:0, 2-16:1) [endoplasmic reticulum membrane]

36. 1-phosphatidyl-1D-myo-inositol 4-phosphate (1-16:1, 2-16:1) transport, cell envelope-ER membrane (r_3912)
   1-phosphatidyl-1D-myo-inositol 4-phosphate (1-16:1, 2-16:1) [cell envelope] <=> 1-phosphatidyl-1D-myo-inositol 4-phosphate (1-16:1, 2-16:1) [endoplasmic reticulum membrane]

37. 1-phosphatidyl-1D-myo-inositol 4-phosphate (1-18:0, 2-16:1) transport, cell envelope-ER membrane (r_3913)
   1-phosphatidyl-1D-myo-inositol 4-phosphate (1-18:0, 2-16:1) [cell envelope] <=> 1-phosphatidyl-1D-myo-inositol 4-phosphate (1-18:0, 2-16:1) [endoplasmic reticulum membrane]

38. 1-phosphatidyl-1D-myo-inositol 4-phosphate (1-18:1, 2-16:1) transport, cell envelope-ER membrane (r_3914)
   1-phosphatidyl-1D-myo-inositol 4-phosphate (1-18:1, 2-16:1) [cell envelope] <=> 1-phosphatidyl-1D-myo-inositol 4-phosphate (1-18:1, 2-16:1) [endoplasmic reticulum membrane]

39. 1-phosphatidyl-1D-myo-inositol 4-phosphate (1-16:0, 2-18:1) transport, cell envelope-ER membrane (r_3915)
   1-phosphatidyl-1D-myo-inositol 4-phosphate (1-16:0, 2-18:1) [cell envelope] <=> 1-phosphatidyl-1D-myo-inositol 4-phosphate (1-16:0, 2-18:1) [endoplasmic reticulum membrane]

40. 1-phosphatidyl-1D-myo-inositol 4-phosphate (1-16:1, 2-18:1) transport, cell envelope-ER membrane (r_3916)
   1-phosphatidyl-1D-myo-inositol 4-phosphate (1-16:1, 2-18:1) [cell envelope] <=> 1-phosphatidyl-1D-myo-inositol 4-phosphate (1-16:1, 2-18:1) [endoplasmic reticulum membrane]

41. 1-phosphatidyl-1D-myo-inositol 4-phosphate (1-18:0, 2-18:1) transport, cell envelope-ER membrane (r_3917)
   1-phosphatidyl-1D-myo-inositol 4-phosphate (1-18:0, 2-18:1) [cell envelope] <=> 1-phosphatidyl-1D-myo-inositol 4-phosphate (1-18:0, 2-18:1) [endoplasmic reticulum membrane]

42. 1-phosphatidyl-1D-myo-inositol 4-phosphate (1-18:1, 2-18:1) transport, cell envelope-ER membrane (r_3918)
   1-phosphatidyl-1D-myo-inositol 4-phosphate (1-18:1, 2-18:1) [cell envelope] <=> 1-phosphatidyl-1D-myo-inositol 4-phosphate (1-18:1, 2-18:1) [endoplasmic reticulum membrane]

43. 1-phosphatidyl-1D-myo-inositol 4,5-bisphosphate (1-16:0, 2-16:1) transport, cell envelope-ER membrane (r_3919)
   1-phosphatidyl-1D-myo-inositol 4,5-bisphosphate (1-16:0, 2-16:1) [cell envelope] <=> 1-phosphatidyl-1D-myo-inositol 4,5-bisphosphate (1-16:0, 2-16:1) [endoplasmic reticulum membrane]

44. 1-phosphatidyl-1D-myo-inositol 4,5-bisphosphate (1-16:1, 2-16:1) transport, cell envelope-ER membrane (r_3920)
   1-phosphatidyl-1D-myo-inositol 4,5-bisphosphate (1-16:1, 2-16:1) [cell envelope] <=> 1-phosphatidyl-1D-myo-inositol 4,5-bisphosphate (1-16:1, 2-16:1) [endoplasmic reticulum membrane]

45. 1-phosphatidyl-1D-myo-inositol 4,5-bisphosphate (1-18:0, 2-16:1) transport, cell envelope-ER membrane (r_3921)
   1-phosphatidyl-1D-myo-inositol 4,5-bisphosphate (1-18:0, 2-16:1) [cell envelope] <=> 1-phosphatidyl-1D-myo-inositol 4,5-bisphosphate (1-18:0, 2-16:1) [endoplasmic reticulum membrane]

46. 1-phosphatidyl-1D-myo-inositol 4,5-bisphosphate (1-18:1, 2-16:1) transport, cell envelope-ER membrane (r_3922)
   1-phosphatidyl-1D-myo-inositol 4,5-bisphosphate (1-18:1, 2-16:1) [cell envelope] <=> 1-phosphatidyl-1D-myo-inositol 4,5-bisphosphate (1-18:1, 2-16:1) [endoplasmic reticulum membrane]

47. 1-phosphatidyl-1D-myo-inositol 4,5-bisphosphate (1-16:0, 2-18:1) transport, cell envelope-ER membrane (r_3923)
   1-phosphatidyl-1D-myo-inositol 4,5-bisphosphate (1-16:0, 2-18:1) [cell envelope] <=> 1-phosphatidyl-1D-myo-inositol 4,5-bisphosphate (1-16:0, 2-18:1) [endoplasmic reticulum membrane]

48. 1-phosphatidyl-1D-myo-inositol 4,5-bisphosphate (1-16:1, 2-18:1) transport, cell envelope-ER membrane (r_3924)
   1-phosphatidyl-1D-myo-inositol 4,5-bisphosphate (1-16:1, 2-18:1) [cell envelope] <=> 1-phosphatidyl-1D-myo-inositol 4,5-bisphosphate (1-16:1, 2-18:1) [endoplasmic reticulum membrane]

49. 1-phosphatidyl-1D-myo-inositol 4,5-bisphosphate (1-18:0, 2-18:1) transport, cell envelope-ER membrane (r_3925)
   1-phosphatidyl-1D-myo-inositol 4,5-bisphosphate (1-18:0, 2-18:1) [cell envelope] <=> 1-phosphatidyl-1D-myo-inositol 4,5-bisphosphate (1-18:0, 2-18:1) [endoplasmic reticulum membrane]

50. 1-phosphatidyl-1D-myo-inositol 4,5-bisphosphate (1-18:1, 2-18:1) transport, cell envelope-ER membrane (r_3926)
   1-phosphatidyl-1D-myo-inositol 4,5-bisphosphate (1-18:1, 2-18:1) [cell envelope] <=> 1-phosphatidyl-1D-myo-inositol 4,5-bisphosphate (1-18:1, 2-18:1) [endoplasmic reticulum membrane]

51. zymosteryl palmitoleate transport, ER membrane-cell envelope (r_3927)
   zymosteryl palmitoleate [endoplasmic reticulum membrane] <=> zymosteryl palmitoleate [cell envelope]

52. zymosteryl oleate transport, ER membrane-cell envelope (r_3928)
   zymosteryl oleate [endoplasmic reticulum membrane] <=> zymosteryl oleate [cell envelope]